A KEGG organism pathway
Organism: Halomonas sp. 1513 (Prokaryotes > Bacteria > other Gammaproteobacteria > Halomonas)
Derived from the reference map by orthology, which does not show that the pathway is active here.

Reaction sequence 1 (genes listed for only part of it):
(1) D-Fructose 6-phosphate + D-Glyceraldehyde 3-phosphate <=> D-Erythrose 4-phosphate + D-Xylulose 5-phosphate (R01067, EC 2.2.1.1). Catalysed by transketolase: BWR19_17870.
(2) D-Erythrose 4-phosphate + D-Fructose 6-phosphate <=> Sedoheptulose 7-phosphate + D-Glyceraldehyde 3-phosphate. Sedoheptulose 7-phosphate + D-Glyceraldehyde 3-phosphate <=> D-Erythrose 4-phosphate + D-Fructose 6-phosphate (R08575, EC 2.2.1.2). Catalysed by transaldolase: BWR19_05155, BWR19_13390.
(3) Sedoheptulose 7-phosphate + D-Glyceraldehyde 3-phosphate <=> D-Ribose 5-phosphate + D-Xylulose 5-phosphate (R01641, EC 2.2.1.1). Catalysed by transketolase: BWR19_17870.
(4) D-Xylulose 5-phosphate <=> D-Ribulose 5-phosphate. D-Ribulose 5-phosphate <=> D-Xylulose 5-phosphate (R01529, EC 5.1.3.1). Catalysed by ribulose-phosphate 3-epimerase: BWR19_13050.
(5) D-Ribulose 5-phosphate <=> D-Ribose 5-phosphate. Reaction R01056. No gene is listed for this step.

Reaction sequence 2:
(1) beta-D-Glucose 6-phosphate => D-Glucono-1,5-lactone 6-phosphate. beta-D-Glucose 6-phosphate + NADP+ <=> D-Glucono-1,5-lactone 6-phosphate + NADPH + H+ (R02736, EC 1.1.1.363, 1.1.1.49). Catalysed by glucose-6-phosphate 1-dehydrogenase: BWR19_14275.
(2) D-Glucono-1,5-lactone 6-phosphate => 6-Phospho-D-gluconate. D-Glucono-1,5-lactone 6-phosphate + H2O <=> 6-Phospho-D-gluconate (R02035, EC 3.1.1.31). Catalysed by 6-phosphogluconolactonase: BWR19_14270.
(3) 6-Phospho-D-gluconate => 2-Dehydro-3-deoxy-6-phospho-D-gluconate. 6-Phospho-D-gluconate <=> 2-Dehydro-3-deoxy-6-phospho-D-gluconate + H2O (R02036, EC 4.2.1.12). Catalysed by phosphogluconate dehydratase: BWR19_05280.
(4) 2-Dehydro-3-deoxy-6-phospho-D-gluconate <=> D-Glyceraldehyde 3-phosphate + Pyruvate (R05605, EC 4.1.2.14). Catalysed by 2-dehydro-3-deoxyphosphogluconate aldolase / (4S)-4-hydroxy-2-oxoglutarate aldolase: BWR19_14265.

Reaction sequence 3 (genes listed for only part of it):
(1) beta-D-Glucose 6-phosphate => D-Glucono-1,5-lactone 6-phosphate. Reaction R02736 (BWR19_14275), as in step 1 of reaction sequence 2. Alternatively: beta-D-Glucose 6-phosphate + NAD+ <=> D-Glucono-1,5-lactone 6-phosphate + NADH + H+ (R10907, EC 1.1.1.363). Catalysed by glucose-6-phosphate 1-dehydrogenase: BWR19_14275.
(2) D-Glucono-1,5-lactone 6-phosphate => 6-Phospho-D-gluconate. Reaction R02035 (BWR19_14270), as in step 2 of reaction sequence 2.
(3) 6-Phospho-D-gluconate => D-Ribulose 5-phosphate. Reaction R01528 or R10221. No gene is listed for this step.
(4) D-Ribulose 5-phosphate <=> D-Xylulose 5-phosphate. Reaction R01529 (BWR19_13050), as in step 4 of reaction sequence 1.
(5) From the product of step 3: D-Ribulose 5-phosphate <=> D-Ribose 5-phosphate. Reaction R01056. No gene is listed for this step.
(6) D-Ribose 5-phosphate + D-Xylulose 5-phosphate <=> Sedoheptulose 7-phosphate + D-Glyceraldehyde 3-phosphate. Reaction R01641 (BWR19_17870), as in step 3 of reaction sequence 1.
(7) Sedoheptulose 7-phosphate + D-Glyceraldehyde 3-phosphate <=> D-Erythrose 4-phosphate + D-Fructose 6-phosphate. Reaction R08575 (BWR19_05155, BWR19_13390), as in step 2 of reaction sequence 1.
(8) D-Erythrose 4-phosphate + D-Xylulose 5-phosphate <=> D-Fructose 6-phosphate + D-Glyceraldehyde 3-phosphate. Reaction R01067 (BWR19_17870), as in step 1 of reaction sequence 1.
(9) D-Fructose 6-phosphate <=> alpha-D-Glucose 6-phosphate. alpha-D-Glucose 6-phosphate <=> D-Fructose 6-phosphate (R13199, EC 5.3.1.9). Catalysed by glucose-6-phosphate isomerase: BWR19_05260, BWR19_05920.
(10) alpha-D-Glucose 6-phosphate <=> beta-D-Glucose 6-phosphate (R02739, EC 5.3.1.9). Catalysed by glucose-6-phosphate isomerase: BWR19_05260, BWR19_05920.

Reaction sequence 4 (genes listed for only part of it):
(1) D-Ribulose 5-phosphate + Formaldehyde <=> D-arabino-Hex-3-ulose 6-phosphate. Reaction R05338. No gene is listed for this step.
(2) D-arabino-Hex-3-ulose 6-phosphate <=> D-Fructose 6-phosphate. Reaction R05339. No gene is listed for this step.
(3) D-Fructose 6-phosphate => D-Fructose 1,6-bisphosphate. ATP + D-Fructose 6-phosphate <=> ADP + D-Fructose 1,6-bisphosphate (R00756, EC 2.7.1.11). Catalysed by ATP-dependent phosphofructokinase / diphosphate-dependent phosphofructokinase: BWR19_07635.
(4) D-Fructose 1,6-bisphosphate <=> D-Glyceraldehyde 3-phosphate. D-Fructose 1,6-bisphosphate <=> Glycerone phosphate + D-Glyceraldehyde 3-phosphate (R01068, EC 4.1.2.13). Catalysed by fructose-bisphosphate aldolase, class II: BWR19_17910; fructose-bisphosphate aldolase, class I: BWR19_17875.

Further reactions:
  D-Ribose 5-phosphate <=> 5-Phospho-alpha-D-ribose 1-diphosphate. ATP + D-Ribose 5-phosphate <=> AMP + 5-Phospho-alpha-D-ribose 1-diphosphate (R01049, EC 2.7.6.1). Catalysed by ribose-phosphate pyrophosphokinase: BWR19_12575.
  D-Fructose 6-phosphate <=> D-Fructose 1,6-bisphosphate. Diphosphate + D-Fructose 6-phosphate <=> Orthophosphate + D-Fructose 1,6-bisphosphate (R00764, EC 2.7.1.90). Catalysed by ATP-dependent phosphofructokinase / diphosphate-dependent phosphofructokinase: BWR19_07635.
  alpha-D-Glucose 6-phosphate <=> beta-D-Fructose 6-phosphate (R02740, EC 5.3.1.9). Catalysed by glucose-6-phosphate isomerase: BWR19_05260, BWR19_05920.
  D-Gluconic acid => 6-Phospho-D-gluconate. ATP + D-Gluconic acid <=> ADP + 6-Phospho-D-gluconate (R01737, EC 2.7.1.12). Catalysed by gluconokinase: BWR19_11545.
  2-Keto-D-gluconic acid => 6-Phospho-2-dehydro-D-gluconate. ATP + 2-Keto-D-gluconic acid <=> ADP + 6-Phospho-2-dehydro-D-gluconate (R02658, EC 2.7.1.13). Catalysed by dehydrogluconokinase: BWR19_14790.
  D-Glycerate => 2-Phospho-D-glycerate. D-Glycerate + ATP <=> 2-Phospho-D-glycerate + ADP (R08572, EC 2.7.1.165). Catalysed by glycerate 2-kinase: BWR19_00385.
  D-Ribose <=> D-Ribose 5-phosphate. ATP + D-Ribose <=> ADP + D-Ribose 5-phosphate (R01051, EC 2.7.1.15). Catalysed by ribokinase: BWR19_09285.
  alpha-D-Ribose 1-phosphate <=> D-Ribose 5-phosphate (R01057, EC 5.4.2.2, 5.4.2.7). Catalysed by phosphopentomutase: BWR19_04720; phosphomannomutase / phosphoglucomutase: BWR19_02090.
  2-Deoxy-D-ribose 1-phosphate <=> 2-Deoxy-D-ribose 5-phosphate (R02749, EC 5.4.2.7). Catalysed by phosphopentomutase: BWR19_04720.
  2-Deoxy-D-ribose 5-phosphate <=> D-Glyceraldehyde 3-phosphate. 2-Deoxy-D-ribose 5-phosphate <=> D-Glyceraldehyde 3-phosphate + Acetaldehyde (R01066, EC 4.1.2.4). Catalysed by deoxyribose-phosphate aldolase: BWR19_04730.
  Deoxyribose <=> 2-Deoxy-D-ribose 5-phosphate. 2-Deoxy-D-ribose 5-phosphate + ADP <=> Deoxyribose + ATP (R02750, EC 2.7.1.15). Catalysed by ribokinase: BWR19_09285.
  D-Glucose => D-Glucono-1,5-lactone. D-Glucose + Ubiquinone <=> D-Glucono-1,5-lactone + Ubiquinol (R06620, EC 1.1.5.2). Catalysed by quinoprotein glucose dehydrogenase: BWR19_09725.

Other genes on the map:
  BWR19_00090: ribose 5-phosphate isomerase
  BWR19_17920: bifunctional glyoxylate/hydroxypyruvate reductase

The pathway described above: Pentose phosphate pathway - Halomonas sp. 1513
KEGG pathway halo00030
Class: Metabolism > Carbohydrate metabolism

The pentose phosphate pathway is a process of glucose turnover that produces NADPH as reducing equivalents and pentoses as essential parts of nucleotides. There are two different phases in the pathway. One is irreversible oxidative phase in which glucose-6P is converted to ribulose-5P by oxidative decarboxylation, and NADPH is generated. The other is reversible non-oxidative phase in which phosphorylated sugars are interconverted to generate xylulose-5P, ribulose-5P, and ribose-5P. Phosphoribosyl pyrophosphate (PRPP) formed from ribose-5P is an activated compound used in the biosynthesis of histidine and purine/pyrimidine nucleotides. This pathway map also shows the Entner-Doudoroff pathway where 6-P-gluconate is dehydrated and then cleaved into pyruvate and glyceraldehyde-3P.

Modules complete in this genome:
  PRPP biosynthesis, ribose-5P => PRPP (M00005)
  Pentose phosphate pathway, non-oxidative phase, fructose-6P => ribose-5P (M00007)
  Entner-Doudoroff pathway, glucose-6P => glyceraldehyde-3P + pyruvate (M00008)
